Pathway: Microbial metabolism in diverse environments - Mammaliicoccus stepanovicii (part 1 of 2)
KEGG pathway sste01120
Organism: Mammaliicoccus stepanovicii (Prokaryotes > Bacteria > Bacilli > Mammaliicoccus)
The steps and any description are KEGG's general ones. This genome's genes are matched to them by orthology.
Class: Pathway map

Pentose phosphate pathway (Pentose phosphate cycle) (module M00004, complete in this genome):
1. beta-D-Glucose 6-phosphate <=> D-Glucono-1,5-lactone 6-phosphate. beta-D-Glucose 6-phosphate + NADP+ <=> D-Glucono-1,5-lactone 6-phosphate + NADPH + H+ (R02736, EC 1.1.1.363, 1.1.1.49). Catalysed by glucose-6-phosphate 1-dehydrogenase: zwf (SAMEA4384403_1272). Alternatively: beta-D-Glucose 6-phosphate + NAD+ <=> D-Glucono-1,5-lactone 6-phosphate + NADH + H+ (R10907, EC 1.1.1.363). Catalysed by glucose-6-phosphate 1-dehydrogenase: zwf.
2. D-Glucono-1,5-lactone 6-phosphate <=> 6-Phospho-D-gluconate. D-Glucono-1,5-lactone 6-phosphate + H2O <=> 6-Phospho-D-gluconate (R02035, EC 3.1.1.31). Catalysed by 6-phosphogluconolactonase: SAMEA4384403_0755.
3. 6-Phospho-D-gluconate <=> D-Ribulose 5-phosphate. 6-Phospho-D-gluconate + NADP+ <=> D-Ribulose 5-phosphate + CO2 + NADPH + H+ (R01528, EC 1.1.1.44). Catalysed by 6-phosphogluconate dehydrogenase: gnd_1 (SAMEA4384403_1270). Alternatively: 6-Phospho-D-gluconate + NAD+ <=> D-Ribulose 5-phosphate + CO2 + NADH + H+ (R10221, EC 1.1.1.343). Catalysed by 6-phosphogluconate dehydrogenase: gnd_1.
4. D-Ribulose 5-phosphate <=> D-Xylulose 5-phosphate (R01529, EC 5.1.3.1). Catalysed by ribulose-phosphate 3-epimerase: rpe (SAMEA4384403_1595).
5. From the product of step 3: D-Ribulose 5-phosphate <=> D-Ribose 5-phosphate. D-Ribose 5-phosphate <=> D-Ribulose 5-phosphate (R01056, EC 5.3.1.6). Catalysed by ribose 5-phosphate isomerase A: rpiA (SAMEA4384403_2222); ribose 5-phosphate isomerase B: rpiB_1 (SAMEA4384403_0640), rpiB_2 (SAMEA4384403_1609).
6. D-Ribose 5-phosphate + D-Xylulose 5-phosphate <=> Sedoheptulose 7-phosphate + D-Glyceraldehyde 3-phosphate. Sedoheptulose 7-phosphate + D-Glyceraldehyde 3-phosphate <=> D-Ribose 5-phosphate + D-Xylulose 5-phosphate (R01641, EC 2.2.1.1). Catalysed by transketolase: tkt (SAMEA4384403_1449).
7. Sedoheptulose 7-phosphate + D-Glyceraldehyde 3-phosphate <=> D-Erythrose 4-phosphate + D-Fructose 6-phosphate (R08575, EC 2.2.1.2). Catalysed by transaldolase: tal (SAMEA4384403_0947).
8. D-Erythrose 4-phosphate + D-Xylulose 5-phosphate <=> D-Fructose 6-phosphate + D-Glyceraldehyde 3-phosphate. D-Fructose 6-phosphate + D-Glyceraldehyde 3-phosphate <=> D-Erythrose 4-phosphate + D-Xylulose 5-phosphate (R01067, EC 2.2.1.1). Catalysed by transketolase: tkt.
9. D-Fructose 6-phosphate <=> alpha-D-Glucose 6-phosphate. alpha-D-Glucose 6-phosphate <=> D-Fructose 6-phosphate (R13199, EC 5.3.1.9). Catalysed by glucose-6-phosphate isomerase: pgi (SAMEA4384403_1898).
10. alpha-D-Glucose 6-phosphate <=> beta-D-Glucose 6-phosphate (R02739, EC 5.3.1.9). Catalysed by glucose-6-phosphate isomerase: pgi.

Ascorbate degradation, ascorbate => D-xylulose-5P (module M00550, complete in this genome):
1. Ascorbate <=> L-Ascorbate 6-phosphate. Protein N(pi)-phospho-L-histidine + Ascorbate <=> Protein histidine + L-Ascorbate 6-phosphate (R07671, EC 2.7.1.194). Catalysed by ascorbate PTS system EIIA or EIIAB component: cmtB (SAMEA4384403_2226), ulaC (SAMEA4384403_2446); ascorbate PTS system EIIB component: SAMEA4384403_2225, ulaB (SAMEA4384403_2445); ascorbate PTS system EIIC component: ulaA_1 (SAMEA4384403_2224), ulaA_2 (SAMEA4384403_2444).
2. L-Ascorbate 6-phosphate <=> 3-Dehydro-L-gulonate 6-phosphate. L-Ascorbate 6-phosphate + H2O <=> 3-Dehydro-L-gulonate 6-phosphate (R07677, EC 3.1.1.-). Catalysed by L-ascorbate 6-phosphate lactonase: ulaG (SAMEA4384403_2451).
3. 3-Dehydro-L-gulonate 6-phosphate <=> L-Xylulose 5-phosphate. 3-Dehydro-L-gulonate 6-phosphate + H+ <=> L-Xylulose 5-phosphate + CO2 (R07125, EC 4.1.1.85). Catalysed by 3-dehydro-L-gulonate-6-phosphate decarboxylase: ulaD (SAMEA4384403_2447).
4. L-Xylulose 5-phosphate <=> L-Ribulose 5-phosphate. L-Ribulose 5-phosphate <=> L-Xylulose 5-phosphate (R03244, EC 5.1.3.22). Catalysed by L-ribulose-5-phosphate 3-epimerase: ulaE (SAMEA4384403_2448).
5. L-Ribulose 5-phosphate <=> D-Xylulose 5-phosphate (R05850, EC 5.1.3.4). Catalysed by L-ribulose-5-phosphate 4-epimerase: ulaF (SAMEA4384403_2449).

Assimilatory sulfate reduction, sulfate => H2S (module M00176, complete in this genome):
1. Sulfate <=> Adenylyl sulfate. ATP + Sulfate <=> Diphosphate + Adenylyl sulfate (R00529, EC 2.7.7.4). Catalysed by sulfate adenylyltransferase: sat (SAMEA4384403_0222).
2. Adenylyl sulfate <=> 3'-Phosphoadenylyl sulfate. ATP + Adenylyl sulfate <=> ADP + 3'-Phosphoadenylyl sulfate (R00509, EC 2.7.1.25). Catalysed by adenylylsulfate kinase: cysC (SAMEA4384403_0223).
3. 3'-Phosphoadenylyl sulfate <=> Sulfite. Thioredoxin + 3'-Phosphoadenylyl sulfate <=> Thioredoxin disulfide + Sulfite + Adenosine 3',5'-bisphosphate (R02021, EC 1.8.4.8). Catalysed by phosphoadenosine phosphosulfate reductase: cysH (SAMEA4384403_0215).
4. Sulfite <=> Hydrogen sulfide. Hydrogen sulfide + 3 NADP+ + 3 H2O <=> Sulfite + 3 NADPH + 3 H+ (R00858, EC 1.8.1.2). Catalysed by sulfite reductase (NADPH) flavoprotein alpha-component: cysJ (SAMEA4384403_0216); sulfite reductase (NADPH) hemoprotein beta-component: cysI (SAMEA4384403_0217).

Phosphate acetyltransferase-acetate kinase pathway, acetyl-CoA => acetate (module M00579, complete in this genome):
1. Acetyl-CoA <=> Acetyl phosphate. Acetyl-CoA + Orthophosphate <=> CoA + Acetyl phosphate (R00230, EC 2.3.1.8). Catalysed by phosphate acetyltransferase: pta_2 (SAMEA4384403_2279).
2. Acetyl phosphate <=> Acetate. ATP + Acetate <=> ADP + Acetyl phosphate (R00315, EC 2.7.2.1). Catalysed by acetate kinase: ackA (SAMEA4384403_1035).

Reductive pentose phosphate cycle (Calvin cycle) (module M00165, partly present):
1. CO2 + D-Ribulose 1,5-bisphosphate <=> 3-Phospho-D-glycerate. Reaction R00024. No gene is listed for this step.
2. 3-Phospho-D-glycerate <=> 3-Phospho-D-glyceroyl phosphate. ATP + 3-Phospho-D-glycerate <=> ADP + 3-Phospho-D-glyceroyl phosphate (R01512, EC 2.7.2.3). Catalysed by phosphoglycerate kinase: pgk (SAMEA4384403_2037).
3. 3-Phospho-D-glyceroyl phosphate <=> D-Glyceraldehyde 3-phosphate. D-Glyceraldehyde 3-phosphate + Orthophosphate + NAD+ <=> 3-Phospho-D-glyceroyl phosphate + NADH + H+ (R01061, EC 1.2.1.12, 1.2.1.59). Catalysed by glyceraldehyde 3-phosphate dehydrogenase (phosphorylating): gapA (SAMEA4384403_2038); glyceraldehyde-3-phosphate dehydrogenase (NAD(P)+) (phosphorylating): gapB (SAMEA4384403_1065). Alternatively: D-Glyceraldehyde 3-phosphate + Orthophosphate + NADP+ <=> 3-Phospho-D-glyceroyl phosphate + NADPH + H+ (R01063, EC 1.2.1.59). Catalysed by glyceraldehyde-3-phosphate dehydrogenase (NAD(P)+) (phosphorylating): gapB.
4. D-Glyceraldehyde 3-phosphate <=> Glycerone phosphate (R01015, EC 5.3.1.1). Catalysed by triosephosphate isomerase (TIM): tpiA (SAMEA4384403_2036).
5. D-Glyceraldehyde 3-phosphate + Glycerone phosphate <=> D-Fructose 1,6-bisphosphate. D-Fructose 1,6-bisphosphate <=> Glycerone phosphate + D-Glyceraldehyde 3-phosphate (R01068, EC 4.1.2.13). Catalysed by fructose-bisphosphate aldolase, class I: fda (SAMEA4384403_0224); fructose-bisphosphate aldolase, class II: fba (SAMEA4384403_0629).
6. D-Fructose 1,6-bisphosphate <=> D-Fructose 6-phosphate. D-Fructose 1,6-bisphosphate + H2O <=> D-Fructose 6-phosphate + Orthophosphate (R00762, EC 3.1.3.11). Catalysed by fructose-1,6-bisphosphatase III: fbp (SAMEA4384403_0278).
7. D-Fructose 6-phosphate + D-Glyceraldehyde 3-phosphate <=> D-Erythrose 4-phosphate + D-Xylulose 5-phosphate. Reaction R01067 (tkt), as in step 8 of module M00004.
8. D-Erythrose 4-phosphate + Glycerone phosphate <=> Sedoheptulose 1,7-bisphosphate. Sedoheptulose 1,7-bisphosphate <=> Glycerone phosphate + D-Erythrose 4-phosphate (R01829, EC 4.1.2.13). Catalysed by fructose-bisphosphate aldolase, class I: fda; fructose-bisphosphate aldolase, class II: fba.
9. From the product of step 7: D-Erythrose 4-phosphate + D-Fructose 6-phosphate <=> Sedoheptulose 7-phosphate + D-Glyceraldehyde 3-phosphate. Reaction R08575 (tal), as in step 7 of module M00004.
10. From the product of step 8: Sedoheptulose 1,7-bisphosphate <=> Sedoheptulose 7-phosphate. Reaction R01845. No gene is listed for this step.
11. Sedoheptulose 7-phosphate + D-Glyceraldehyde 3-phosphate <=> D-Ribose 5-phosphate + D-Xylulose 5-phosphate. Reaction R01641 (tkt), as in step 6 of module M00004.
12. D-Ribose 5-phosphate <=> D-Ribulose 5-phosphate. Reaction R01056 (rpiA, rpiB_1, rpiB_2), as in step 5 of module M00004.
13. From the product of step 11: D-Xylulose 5-phosphate <=> D-Ribulose 5-phosphate. Reaction R01529 (rpe), as in step 4 of module M00004.
14. D-Ribulose 5-phosphate <=> D-Ribulose 1,5-bisphosphate. Reaction R01523. No gene is listed for this step.

Reductive citrate cycle (Arnon-Buchanan cycle) (module M00173, partly present):
1. Acetyl-CoA <=> Pyruvate. 2 Reduced ferredoxin + Acetyl-CoA + CO2 + 2 H+ <=> 2 Oxidized ferredoxin + Pyruvate + CoA (R01196, EC 1.2.7.11). Catalysed by 2-oxoglutarate/2-oxoacid ferredoxin oxidoreductase subunit alpha: porA (SAMEA4384403_1510); 2-oxoglutarate/2-oxoacid ferredoxin oxidoreductase subunit beta: porB (SAMEA4384403_1509).
2. Pyruvate <=> Phosphoenolpyruvate. Reaction R00199 or R00206. No gene is listed for this step.
3. Phosphoenolpyruvate <=> Oxaloacetate. Reaction R00345. No gene is listed for this step.
Alternative to steps 2-3: Pyruvate <=> Oxaloacetate. ATP + Pyruvate + HCO3- <=> ADP + Orthophosphate + Oxaloacetate (R00344, EC 6.4.1.1). Catalysed by pyruvate carboxylase: pyc (SAMEA4384403_1710).
4. Oxaloacetate <=> (S)-Malate. (S)-Malate + NAD+ <=> Oxaloacetate + NADH + H+ (R00342, EC 1.1.1.37). Catalysed by malate dehydrogenase: mdh (SAMEA4384403_1059).
5. (S)-Malate <=> Fumarate. (S)-Malate <=> Fumarate + H2O (R01082, EC 4.2.1.2). Catalysed by fumarate hydratase, class II: fumC (SAMEA4384403_0890).
6. Fumarate <=> Succinate. Quinone + Succinate <=> Hydroquinone + Fumarate (R02164, EC 1.3.5.1). Catalysed by succinate dehydrogenase flavoprotein subunit: sdhA_2 (SAMEA4384403_1675); succinate dehydrogenase iron-sulfur subunit: sdhB_2 (SAMEA4384403_1674); succinate dehydrogenase cytochrome b subunit: sdhC (SAMEA4384403_1676).
7. Succinate <=> Succinyl-CoA. ATP + Succinate + CoA <=> ADP + Orthophosphate + Succinyl-CoA (R00405, EC 6.2.1.5). Catalysed by succinyl-CoA synthetase alpha subunit: sucD (SAMEA4384403_1563); succinyl-CoA synthetase beta subunit: sucC (SAMEA4384403_1564).
8. Succinyl-CoA <=> 2-Oxoglutarate. 2 Reduced ferredoxin + Succinyl-CoA + CO2 + 2 H+ <=> 2 Oxidized ferredoxin + 2-Oxoglutarate + CoA (R01197, EC 1.2.7.11, 1.2.7.3). Catalysed by 2-oxoglutarate/2-oxoacid ferredoxin oxidoreductase subunit alpha: porA; 2-oxoglutarate/2-oxoacid ferredoxin oxidoreductase subunit beta: porB.
9. 2-Oxoglutarate <=> Isocitrate. Isocitrate + NADP+ <=> 2-Oxoglutarate + CO2 + NADPH + H+ (R00267, EC 1.1.1.42). Catalysed by isocitrate dehydrogenase: citC (SAMEA4384403_1058).
10. Isocitrate <=> cis-Aconitate. Isocitrate <=> cis-Aconitate + H2O (R01900, EC 4.2.1.3). Catalysed by aconitate hydratase: citB (SAMEA4384403_1438).
11. cis-Aconitate <=> Citrate. Citrate <=> cis-Aconitate + H2O (R01325, EC 4.2.1.3). Catalysed by aconitate hydratase: citB.
12. Citrate <=> (3S)-Citryl-CoA. Reaction R01322. No gene is listed for this step.
13. (3S)-Citryl-CoA <=> Oxaloacetate + Acetyl-CoA. Reaction R00354. No gene is listed for this step.

Semi-phosphorylative Entner-Doudoroff pathway, gluconate => glycerate-3P (module M00308, partly present):
1. D-Gluconic acid <=> 2-Dehydro-3-deoxy-D-gluconate. Reaction R01538. No gene is listed for this step.
2. 2-Dehydro-3-deoxy-D-gluconate <=> 2-Dehydro-3-deoxy-6-phospho-D-gluconate. ATP + 2-Dehydro-3-deoxy-D-gluconate <=> ADP + 2-Dehydro-3-deoxy-6-phospho-D-gluconate (R01541, EC 2.7.1.45). Catalysed by 2-dehydro-3-deoxygluconokinase: iolC (SAMEA4384403_1947).
3. 2-Dehydro-3-deoxy-6-phospho-D-gluconate <=> D-Glyceraldehyde 3-phosphate + Pyruvate (R05605, EC 4.1.2.14). Catalysed by 2-dehydro-3-deoxyphosphogluconate aldolase / (4S)-4-hydroxy-2-oxoglutarate aldolase: dgoA (SAMEA4384403_1946).
4. D-Glyceraldehyde 3-phosphate <=> 3-Phospho-D-glyceroyl phosphate. Reaction R01061 (gapA, gapB), as in step 3 of module M00165. Alternatively: Reaction R01063 (gapB), as in step 3 of module M00165.
5. 3-Phospho-D-glyceroyl phosphate <=> 3-Phospho-D-glycerate. Reaction R01512 (pgk), as in step 2 of module M00165.

Methylcitrate cycle (module M00982, partly present):
1. Oxaloacetate + Propanoyl-CoA <=> 2-Methylcitrate. 2-Methylcitrate + CoA <=> Propanoyl-CoA + Oxaloacetate + H2O (R00931, EC 2.3.3.5). Catalysed by 2-methylcitrate synthase: gltA (SAMEA4384403_1057).
2. 2-Methylcitrate <=> 2-Methyl-trans-aconitate. Reaction R11263. No gene is listed for this step.
3. 2-Methyl-trans-aconitate <=> (Z)-But-2-ene-1,2,3-tricarboxylate. Reaction R11264. No gene is listed for this step.
4. (Z)-But-2-ene-1,2,3-tricarboxylate <=> (2S,3R)-3-Hydroxybutane-1,2,3-tricarboxylate. (2S,3R)-3-Hydroxybutane-1,2,3-tricarboxylate <=> (Z)-But-2-ene-1,2,3-tricarboxylate + H2O (R04425, EC 4.2.1.99). Catalysed by aconitate hydratase A / 2-methylisocitrate dehydratase: citB.
5. (2S,3R)-3-Hydroxybutane-1,2,3-tricarboxylate <=> Succinate. Reaction R00409. No gene is listed for this step.
6. Succinate <=> Fumarate. Reaction R02164 (sdhA_2, sdhB_2, sdhC), as in step 6 of module M00173.
7. Fumarate <=> (S)-Malate. Reaction R01082 (fumC), as in step 5 of module M00173.
8. (S)-Malate <=> Oxaloacetate. Reaction R00342 (mdh), as in step 4 of module M00173. Alternatively: (S)-Malate + Quinone <=> Oxaloacetate + Hydroquinone (R00361, EC 1.1.5.4). Catalysed by malate dehydrogenase (quinone): mqo2 (SAMEA4384403_0201), mqo1 (SAMEA4384403_1415).

Assimilatory nitrate reduction, nitrate => ammonia (module M00531, partly present):
1. Nitrate <=> Nitrite. Nitrite + Acceptor + H2O <=> Nitrate + Reduced acceptor (R00798, EC 1.7.99.-). Catalysed by nitrate reductase / nitrite oxidoreductase, alpha subunit: narG (SAMEA4384403_0492); nitrate reductase / nitrite oxidoreductase, beta subunit: narH (SAMEA4384403_0493); nitrate reductase gamma subunit: narI (SAMEA4384403_0495).
2. Nitrite <=> Ammonia. Ammonia + 3 NAD+ + 2 H2O <=> Nitrite + 3 NADH + 3 H+ (R00787, EC 1.7.1.4). Catalysed by nitrite reductase [NAD(P)H] small subunit: nasE (SAMEA4384403_0187); nitrite reductase [NAD(P)H] large subunit: nirB (SAMEA4384403_0186). Alternatively: Ammonia + 3 NADP+ + 2 H2O <=> Nitrite + 3 NADPH + 3 H+ (R00789, EC 1.7.1.4). Catalysed by nitrite reductase [NAD(P)H] small subunit: nasE; nitrite reductase [NAD(P)H] large subunit: nirB.

Further reactions:
Acetyl-CoA <=> Malonyl-CoA. ATP + Acetyl-CoA + HCO3- <=> ADP + Orthophosphate + Malonyl-CoA (R00742, EC 6.4.1.2). Catalysed by acetyl-CoA carboxylase, biotin carboxylase subunit: accC_1 (SAMEA4384403_1157), accC_2 (SAMEA4384403_1248); acetyl-CoA carboxylase carboxyl transferase subunit alpha: accA (SAMEA4384403_1053); acetyl-CoA carboxylase carboxyl transferase subunit beta: accD (SAMEA4384403_1052); acetyl-CoA carboxylase biotin carboxyl carrier protein: accB_1 (SAMEA4384403_1156), accB_2 (SAMEA4384403_1247).
Crotonoyl-CoA <=> (S)-3-Hydroxybutanoyl-CoA. (S)-3-Hydroxybutanoyl-CoA <=> Crotonoyl-CoA + H2O (R03026, EC 4.2.1.17). Catalysed by enoyl-CoA hydratase: menB_1 (SAMEA4384403_1679).
(S)-3-Hydroxybutanoyl-CoA <=> Acetoacetyl-CoA. (S)-3-Hydroxybutanoyl-CoA + NAD+ <=> Acetoacetyl-CoA + NADH + H+ (R01975, EC 1.1.1.35). Catalysed by 3-hydroxyacyl-CoA dehydrogenase: SAMEA4384403_0205.
Acetoacetyl-CoA <=> Acetyl-CoA. 2 Acetyl-CoA <=> CoA + Acetoacetyl-CoA (R00238, EC 2.3.1.16). Catalysed by acetyl-CoA acyltransferase: thlA (SAMEA4384403_0206).
Catechol <=> 2-Hydroxymuconate semialdehyde. Catechol + Oxygen <=> 2-Hydroxymuconate semialdehyde (R00816, EC 1.13.11.2). Catalysed by catechol 2,3-dioxygenase: catE (SAMEA4384403_0374).
2-Hydroxymuconate <=> gamma-Oxalocrotonate (R03966, EC 5.3.2.6). Catalysed by 4-oxalocrotonate tautomerase: SAMEA4384403_1417.
4-Methylcatechol <=> 2-Hydroxy-5-methyl-cis,cis-muconic semialdehyde. 4-Methylcatechol + Oxygen <=> 2-Hydroxy-5-methyl-cis,cis-muconic semialdehyde (R05295, EC 1.13.11.2). Catalysed by catechol 2,3-dioxygenase: catE.
2-Hydroxy-5-methyl-cis,cis-muconate <=> 2-Oxo-5-methyl-cis-muconate (R05389, EC 5.3.2.6). Catalysed by 4-oxalocrotonate tautomerase: SAMEA4384403_1417.
Oxaloacetate + Acetyl-CoA <=> Citrate. Citrate + CoA <=> Acetyl-CoA + H2O + Oxaloacetate (R00351, EC 2.3.3.1, 2.3.3.5). Catalysed by citrate synthase: gltA.
Isocitrate <=> Oxalosuccinate. Isocitrate + NADP+ <=> Oxalosuccinate + NADPH + H+ (R01899, EC 1.1.1.42). Catalysed by isocitrate dehydrogenase: citC.
Oxalosuccinate <=> 2-Oxoglutarate. Oxalosuccinate <=> 2-Oxoglutarate + CO2 (R00268, EC 1.1.1.42). Catalysed by isocitrate dehydrogenase: citC.
2-Oxoglutarate <=> L-Glutamate. L-Glutamate + NADP+ + H2O <=> 2-Oxoglutarate + Ammonia + NADPH + H+ (R00248, EC 1.4.1.13). Catalysed by glutamate synthase (NADPH) large chain: gltB_2 (SAMEA4384403_2418); glutamate synthase (NADPH) small chain: gltD (SAMEA4384403_2417).
5-Aminopentanoate <=> 5-Oxopentanoate. 5-Aminopentanoate + 2-Oxoglutarate <=> 5-Oxopentanoate + L-Glutamate (R02274, EC 2.6.1.48). Catalysed by 4-aminobutyrate aminotransferase / (S)-3-amino-2-methylpropionate transaminase / 5-aminovalerate transaminase: gabT (SAMEA4384403_2252).
5-Oxopentanoate <=> Glutarate. 5-Oxopentanoate + NAD+ + H2O <=> Glutarate + NADH + H+ (R02401, EC 1.2.1.20). Catalysed by succinate-semialdehyde dehydrogenase / glutarate-semialdehyde dehydrogenase: gabD_1 (SAMEA4384403_0941), gabD_2 (SAMEA4384403_2250).
Glutaryl-CoA <=> Crotonoyl-CoA. Glutaryl-CoA + Electron-transferring flavoprotein <=> Crotonoyl-CoA + Reduced electron-transferring flavoprotein + CO2 (R02488, EC 1.3.8.6). Catalysed by glutaryl-CoA dehydrogenase: SAMEA4384403_0204.
Glycine <=> L-Serine. 5,10-Methylenetetrahydrofolate + Glycine + H2O <=> Tetrahydrofolate + L-Serine (R00945, EC 2.1.2.1). Catalysed by glycine hydroxymethyltransferase: glyA (SAMEA4384403_0642).
Hydroxypyruvate <=> D-Glycerate. D-Glycerate + NAD+ <=> Hydroxypyruvate + NADH + H+ (R01388, EC 1.1.1.26). Catalysed by glyoxylate reductase: ghrB_2 (SAMEA4384403_1931).
D-Glycerate <=> 2-Phospho-D-glycerate. D-Glycerate + ATP <=> 2-Phospho-D-glycerate + ADP (R08572, EC 2.7.1.165). Catalysed by glycerate 2-kinase: glxK_1 (SAMEA4384403_0509), glxK_2 (SAMEA4384403_2074).
2-Phospho-D-glycerate <=> Phosphoenolpyruvate. 2-Phospho-D-glycerate <=> Phosphoenolpyruvate + H2O (R00658, EC 4.2.1.11). Catalysed by enolase 1/2/3: eno (SAMEA4384403_2034).
3-Oxoadipyl-CoA <=> Succinyl-CoA. Succinyl-CoA + Acetyl-CoA <=> CoA + 3-Oxoadipyl-CoA (R00829, EC 2.3.1.16). Catalysed by acetyl-CoA acyltransferase: thlA.
Acetate <=> Acetyl-CoA. ATP + Acetate + CoA <=> AMP + Diphosphate + Acetyl-CoA (R00235, EC 6.2.1.1). Catalysed by acetyl-CoA synthetase: acs (SAMEA4384403_1010).
Formate + Tetrahydrofolate <=> 10-Formyltetrahydrofolate. Tetrahydrofolate + Formate + ATP <=> ADP + Orthophosphate + 10-Formyltetrahydrofolate (R00943, EC 6.3.4.3). Catalysed by formate--tetrahydrofolate ligase: fhs (SAMEA4384403_1011).
10-Formyltetrahydrofolate <=> 5,10-Methenyltetrahydrofolate. 5,10-Methenyltetrahydrofolate + H2O <=> 10-Formyltetrahydrofolate + H+ (R01655, EC 3.5.4.9). Catalysed by methylenetetrahydrofolate dehydrogenase (NADP+) / methenyltetrahydrofolate cyclohydrolase: folD (SAMEA4384403_1775).
5,10-Methenyltetrahydrofolate <=> 5,10-Methylenetetrahydrofolate. 5,10-Methylenetetrahydrofolate + NADP+ <=> 5,10-Methenyltetrahydrofolate + NADPH (R01220, EC 1.5.1.5). Catalysed by methylenetetrahydrofolate dehydrogenase (NADP+) / methenyltetrahydrofolate cyclohydrolase: folD.
5,10-Methylenetetrahydrofolate <=> 5-Methyltetrahydrofolate. 5-Methyltetrahydrofolate + NAD+ <=> 5,10-Methylenetetrahydrofolate + NADH + H+ (R07168, EC 1.5.1.54). Catalysed by methionine synthase / methylenetetrahydrofolate reductase (NADH): metH (SAMEA4384403_2481).
(2R)-3-Sulfolactate <=> 3-Sulfopyruvate. (2R)-3-Sulfolactate + NAD+ <=> 3-Sulfopyruvate + NADH + H+ (R07136, EC 1.1.1.37). Catalysed by malate dehydrogenase: mdh.
D-Galactonate <=> 2-Dehydro-3-deoxy-D-galactonate. D-Galactonate <=> 2-Dehydro-3-deoxy-D-galactonate + H2O (R03033, EC 4.2.1.6). Catalysed by galactonate dehydratase: dgoD (SAMEA4384403_1945).
L-Aspartate <=> 4-Phospho-L-aspartate. ATP + L-Aspartate <=> ADP + 4-Phospho-L-aspartate (R00480, EC 2.7.2.4). Catalysed by aspartate kinase: lysC (SAMEA4384403_1383), thrA (SAMEA4384403_1463).
4-Phospho-L-aspartate <=> L-Aspartate 4-semialdehyde. L-Aspartate 4-semialdehyde + Orthophosphate + NADP+ <=> 4-Phospho-L-aspartate + NADPH + H+ (R02291, EC 1.2.1.11). Catalysed by aspartate-semialdehyde dehydrogenase: asd (SAMEA4384403_1382).
